Cardiolipin Biosynthesis CL(i-14:0/i-17:0/a-17:0/i-12:0) (SMP0063324, PW064283)

Organism: Homo sapiens
Category: Disease

Reactions:
1. NADH + Dihydroxyacetone phosphate + Hydrogen Ion => NAD + Glycerol 3-phosphate; enzyme: Glycerol-3-phosphate dehydrogenase [NAD(+)], cytoplasmic (GPD1)
2. Isotetradecanoyl-CoA + Glycerol 3-phosphate => Coenzyme A + LPA(i-14:0/0:0); enzyme: Glycerol-3-phosphate acyltransferase 1, mitochondrial (GPAM)
3. LPA(i-14:0/0:0) + Isoheptadecanoyl-CoA => Coenzyme A + PA(i-14:0/i-17:0); enzyme: 1-acyl-sn-glycerol-3-phosphate acyltransferase epsilon (AGPAT5)
4. Cytidine triphosphate + PA(i-14:0/i-17:0) => CDP-DG(i-14:0/i-17:0) + Pyrophosphate; enzyme: Phosphatidate cytidylyltransferase 2 (CDS2); EC 2.7.7.41
5. CDP-DG(i-14:0/i-17:0) + Glycerol 3-phosphate => Cytidine monophosphate + PGP(i-14:0/i-17:0); enzyme: CDP-diacylglycerol--glycerol-3-phosphate 3-phosphatidyltransferase, mitochondrial (PGS1); EC 2.7.8.5
6. PGP(i-14:0/i-17:0) + Water => PG(i-14:0/i-17:0) + Phosphate; enzyme: Phosphatidylglycerophosphatase and protein-tyrosine phosphatase 1 (PTPMT1)
7. PG(i-14:0/i-17:0) + CDP-DG(a-17:0/i-12:0) => Cytidine monophosphate + CL(i-14:0/i-17:0/a-17:0/i-12:0); enzyme: Cardiolipin synthase (CRLS1)

Linked pathways:
Glycolysis via Dihydroxyacetone phosphate

Proteins:
Phosphatidate cytidylyltransferase 2 (CDS2, O95674); Cardiolipin synthase (CRLS1, Q9UJA2); CDP-diacylglycerol--glycerol-3-phosphate 3-phosphatidyltransferase, mitochondrial (PGS1, Q32NB8); Glycerol-3-phosphate acyltransferase 1, mitochondrial (GPAM, Q9HCL2); Glycerol-3-phosphate dehydrogenase [NAD(+)], cytoplasmic (GPD1, P21695); Phosphatidylglycerophosphatase and protein-tyrosine phosphatase 1 (PTPMT1, Q8WUK0); 1-acyl-sn-glycerol-3-phosphate acyltransferase epsilon (AGPAT5, Q9NUQ2)

Metabolites:
CDP-DG(a-17:0/i-12:0); CDP-DG(i-14:0/i-17:0); CL(i-14:0/i-17:0/a-17:0/i-12:0); Coenzyme A; Cytidine monophosphate; Cytidine triphosphate; Dihydroxyacetone phosphate; Glycerol 3-phosphate; Hydrogen Ion; Isoheptadecanoyl-CoA; Isotetradecanoyl-CoA; LPA(i-14:0/0:0); NAD; NADH; PA(i-14:0/i-17:0); PG(i-14:0/i-17:0); PGP(i-14:0/i-17:0); Phosphate; Pyrophosphate; Water

Summary:
Cardiolipin (CL) is an important component of the inner mitochondrial membrane where it constitutes about 20% of the total lipid composition. It is essential for the optimal function of numerous enzymes that are involved in mitochondrial energy metabolism. (Wikipedia) Cardiolipin biosynthesis occurs mainly in the mitochondria, but there also exists an alternative synthesis route for CDP-diacylglycerol that takes place in the endoplasmic reticulum. This second route may supplement this pathway. All membrane-localized enzymes are coloured dark green in the image. First, dihydroxyacetone phosphate (or glycerone phosphate) from glycolysis is used by the cytosolic enzyme glycerol-3-phosphate dehydrogenase [NAD(+)] to synthesize sn-glycerol 3-phosphate. Second, the mitochondrial outer membrane enzyme glycerol-3-phosphate acyltransferase esterifies an acyl-group to the sn-1 position of sn-glycerol 3-phosphate to form 1-acyl-sn-glycerol 3-phosphate (lysophosphatidic acid or LPA). Third, the enzyme 1-acyl-sn-glycerol-3-phosphate acyltransferase converts LPA into phosphatidic acid (PA or 1,2-diacyl-sn-glycerol 3-phosphate) by esterifying an acyl-group to the sn-2 position of the glycerol backbone. PA is then transferred to the inner mitochondrial membrane to continue cardiolipin synthesis. Fourth, magnesium-dependent phosphatidate cytidylyltransferase catalyzes the conversion of PA into CDP-diacylglycerol. Fifth, CDP-diacylglycerol--glycerol-3-phosphate 3-phosphatidyltransferase synthesizes phosphatidylglycerophosphate (PGP). Sixth, phosphatidylglycerophosphatase and protein-tyrosine phosphatase dephosphorylates PGP to form phosphatidylglycerol (PG). Last, cardiolipin synthase catalyzes the synthesis of cardiolipin by transferring a phosphatidyl group from a second CDP-diacylglycerol to PG. It requires a divalent metal cation cofactor. Newly synthesized cardiolipins undergo remodeling, a process carried out by the enzyme tafazzin. A mutated tafazzin gene disrupts this post-synthetic remodeling and causes Barth syndrome (BTHS), an X-linked human disease (PMID: 16973164). BTHS patients seem to lack acyl specificity and consequently, many potential cardiolipin species can exist (PMID: 16226238).

References:
PMID 16678169, PMID 21173190, PMID 22409430, PMID 18238778, PMID 16460752, PMID 24549054, PMID 7772607, PMID 14702039, PMID 17974005